Pathway: Metabolic pathways - Clostridium acetobutylicum DSM 1731 (part 3 of 6)
KEGG pathway cae01100
Organism: Clostridium acetobutylicum DSM 1731 (Prokaryotes > Bacteria > Clostridia > Clostridium)
Genes are placed on KEGG's reference pathway by orthology. The organism may not use every step.

## De novo purine biosynthesis, PRPP + glutamine => IMP (module M00048, partly present)
8. 1-(5-Phospho-D-ribosyl)-5-amino-4-imidazolecarboxylate <=> 1-(5'-Phosphoribosyl)-5-amino-4-(N-succinocarboxamide)-imidazole. ATP + 1-(5-Phospho-D-ribosyl)-5-amino-4-imidazolecarboxylate + L-Aspartate <=> ADP + Orthophosphate + 1-(5'-Phosphoribosyl)-5-amino-4-(N-succinocarboxamide)-imidazole (R04591, EC 6.3.2.6). Catalysed by phosphoribosylaminoimidazole-succinocarboxamide synthase: purC (SMB_G1415).
9. 1-(5'-Phosphoribosyl)-5-amino-4-(N-succinocarboxamide)-imidazole <=> 1-(5'-Phosphoribosyl)-5-amino-4-imidazolecarboxamide. 1-(5'-Phosphoribosyl)-5-amino-4-(N-succinocarboxamide)-imidazole <=> Fumarate + 1-(5'-Phosphoribosyl)-5-amino-4-imidazolecarboxamide (R04559, EC 4.3.2.2). Catalysed by adenylosuccinate lyase: purB.
10. 1-(5'-Phosphoribosyl)-5-amino-4-imidazolecarboxamide <=> 1-(5'-Phosphoribosyl)-5-formamido-4-imidazolecarboxamide. 10-Formyltetrahydrofolate + 1-(5'-Phosphoribosyl)-5-amino-4-imidazolecarboxamide <=> Tetrahydrofolate + 1-(5'-Phosphoribosyl)-5-formamido-4-imidazolecarboxamide (R04560, EC 2.1.2.3). Catalysed by phosphoribosylaminoimidazolecarboxamide formyltransferase / IMP cyclohydrolase: SMB_G1419, purH (SMB_G2480).
11. 1-(5'-Phosphoribosyl)-5-formamido-4-imidazolecarboxamide <=> IMP. IMP + H2O <=> 1-(5'-Phosphoribosyl)-5-formamido-4-imidazolecarboxamide (R01127, EC 3.5.4.10). Catalysed by phosphoribosylaminoimidazolecarboxamide formyltransferase / IMP cyclohydrolase: SMB_G1419, purH.

## Cobalamin biosynthesis, cobyrinate a,c-diamide => cobalamin (module M00122, partly present)
1. Cob(II)yrinate a,c diamide <=> Adenosyl cobyrinate a,c diamide. Reaction R12184. No gene is listed for this step.
2. Adenosyl cobyrinate a,c diamide <=> Adenosyl cobyrinate hexaamide. Adenosyl cobyrinate a,c diamide + 4 L-Glutamine + 4 ATP + 4 H2O <=> Adenosyl cobyrinate hexaamide + 4 L-Glutamate + 4 Orthophosphate + 4 ADP (R05225, EC 6.3.5.10). Catalysed by adenosylcobyric acid synthase: cobQ (SMB_G1397).
3. Adenosyl cobyrinate hexaamide <=> Adenosyl cobinamide. ATP + Adenosyl cobyrinate hexaamide + (R)-1-Aminopropan-2-ol <=> ADP + Orthophosphate + Adenosyl cobinamide (R07302, EC 6.3.1.10). Catalysed by adenosylcobinamide-phosphate synthase: cobD (SMB_G0596).
4. Adenosyl cobinamide <=> Adenosyl cobinamide phosphate. Adenosyl cobinamide + ATP <=> Adenosyl cobinamide phosphate + ADP (R05221, EC 2.7.1.156). Catalysed by adenosylcobinamide kinase / adenosylcobinamide-phosphate guanylyltransferase: cobU (SMB_G1406). Alternatively: Adenosyl cobinamide + GTP <=> Adenosyl cobinamide phosphate + GDP (R06558, EC 2.7.1.156). Catalysed by adenosylcobinamide kinase / adenosylcobinamide-phosphate guanylyltransferase: cobU.
* Alternative to steps 3-4: Adenosyl cobyrinate hexaamide <=> Adenosyl cobinamide phosphate. Adenosyl cobyrinate hexaamide + D-1-Aminopropan-2-ol O-phosphate + ATP <=> Adenosyl cobinamide phosphate + ADP + Orthophosphate (R06529, EC 6.3.1.10). Catalysed by adenosylcobinamide-phosphate synthase: cobD.
5. Adenosyl cobinamide phosphate <=> Adenosine-GDP-cobinamide. Adenosyl cobinamide phosphate + GTP <=> Adenosine-GDP-cobinamide + Diphosphate (R05222, EC 2.7.7.62). Catalysed by adenosylcobinamide kinase / adenosylcobinamide-phosphate guanylyltransferase: cobU.
6. New starting compound: Dimethylbenzimidazole <=> N1-(5-Phospho-alpha-D-ribosyl)-5,6-dimethylbenzimidazole. Nicotinate D-ribonucleotide + Dimethylbenzimidazole <=> Nicotinate + N1-(5-Phospho-alpha-D-ribosyl)-5,6-dimethylbenzimidazole + H+ (R04148, EC 2.4.2.21). Catalysed by nicotinate-nucleotide--dimethylbenzimidazole phosphoribosyltransferase: cobT (SMB_G1395).
7. N1-(5-Phospho-alpha-D-ribosyl)-5,6-dimethylbenzimidazole <=> alpha-Ribazole. N1-(5-Phospho-alpha-D-ribosyl)-5,6-dimethylbenzimidazole + H2O <=> alpha-Ribazole + Orthophosphate (R04594, EC 3.1.3.73). Catalysed by alpha-ribazole phosphatase: cobC (SMB_G1408).
8. Adenosine-GDP-cobinamide + alpha-Ribazole <=> Cobamide coenzyme. Cobamide coenzyme + GMP <=> Adenosine-GDP-cobinamide + alpha-Ribazole (R05223, EC 2.7.8.26). Catalysed by adenosylcobinamide-GDP ribazoletransferase: cobS (SMB_G1407).

## Riboflavin biosynthesis, plants and bacteria, GTP => riboflavin/FMN/FAD (module M00125, partly present)
1. GTP <=> 2,5-Diamino-6-(5-phospho-D-ribosylamino)pyrimidin-4(3H)-one. GTP + 4 H2O <=> Formate + 2,5-Diamino-6-(5-phospho-D-ribosylamino)pyrimidin-4(3H)-one + 2 Orthophosphate (R00425, EC 3.5.4.25). Catalysed by 3,4-dihydroxy 2-butanone 4-phosphate synthase / GTP cyclohydrolase II: ribA (SMB_G0606).
2. 2,5-Diamino-6-(5-phospho-D-ribosylamino)pyrimidin-4(3H)-one <=> 5-Amino-6-(5'-phosphoribosylamino)uracil. 2,5-Diamino-6-(5-phospho-D-ribosylamino)pyrimidin-4(3H)-one + H2O <=> 5-Amino-6-(5'-phosphoribosylamino)uracil + Ammonia (R03459, EC 3.5.4.26). Catalysed by diaminohydroxyphosphoribosylaminopyrimidine deaminase / 5-amino-6-(5-phosphoribosylamino)uracil reductase: ribD (SMB_G0604).
3. 5-Amino-6-(5'-phosphoribosylamino)uracil <=> 5-Amino-6-(5'-phospho-D-ribitylamino)uracil. 5-Amino-6-(5'-phospho-D-ribitylamino)uracil + NADP+ <=> 5-Amino-6-(5'-phosphoribosylamino)uracil + NADPH + H+ (R03458, EC 1.1.1.193). Catalysed by diaminohydroxyphosphoribosylaminopyrimidine deaminase / 5-amino-6-(5-phosphoribosylamino)uracil reductase: ribD.
4. 5-Amino-6-(5'-phospho-D-ribitylamino)uracil <=> 5-Amino-6-(1-D-ribitylamino)uracil. Reaction R07280. No gene is listed for this step.
5. New starting compound: D-Ribulose 5-phosphate <=> L-3,4-Dihydroxybutan-2-one 4-phosphate. D-Ribulose 5-phosphate <=> L-3,4-Dihydroxybutan-2-one 4-phosphate + Formate (R07281, EC 4.1.99.12). Catalysed by 3,4-dihydroxy 2-butanone 4-phosphate synthase / GTP cyclohydrolase II: ribA.
6. 5-Amino-6-(1-D-ribitylamino)uracil + L-3,4-Dihydroxybutan-2-one 4-phosphate <=> 6,7-Dimethyl-8-(D-ribityl)lumazine. 5-Amino-6-(1-D-ribitylamino)uracil + L-3,4-Dihydroxybutan-2-one 4-phosphate <=> 6,7-Dimethyl-8-(D-ribityl)lumazine + 2 H2O + Orthophosphate (R04457, EC 2.5.1.78). Catalysed by 6,7-dimethyl-8-ribityllumazine synthase: ribH (SMB_G0607).
7. 6,7-Dimethyl-8-(D-ribityl)lumazine <=> Riboflavin. 2 6,7-Dimethyl-8-(D-ribityl)lumazine <=> Riboflavin + 5-Amino-6-(1-D-ribitylamino)uracil (R00066, EC 2.5.1.9). Catalysed by riboflavin synthase: ribE (SMB_G0605).
8. Riboflavin <=> FMN. ATP + Riboflavin <=> ADP + FMN (R00549, EC 2.7.1.26). Catalysed by riboflavin kinase / FMN adenylyltransferase: ribF (SMB_G1831).
9. FMN <=> FAD. ATP + FMN <=> Diphosphate + FAD (R00161, EC 2.7.7.2). Catalysed by riboflavin kinase / FMN adenylyltransferase: ribF.

## Pentose phosphate pathway (Pentose phosphate cycle) (module M00004, partly present)
1. beta-D-Glucose 6-phosphate <=> D-Glucono-1,5-lactone 6-phosphate. Reaction R02736 or R10907. No gene is listed for this step.
2. D-Glucono-1,5-lactone 6-phosphate <=> 6-Phospho-D-gluconate. D-Glucono-1,5-lactone 6-phosphate + H2O <=> 6-Phospho-D-gluconate (R02035, EC 3.1.1.31). Catalysed by 6-phosphogluconolactonase: ykgB (SMB_G0087).
3. 6-Phospho-D-gluconate <=> D-Ribulose 5-phosphate. Reaction R01528 or R10221. No gene is listed for this step.
4. D-Ribulose 5-phosphate <=> D-Xylulose 5-phosphate. Reaction R01529 (rpe), as in step 4 of module M00007.
5. From the product of step 3: D-Ribulose 5-phosphate <=> D-Ribose 5-phosphate. Reaction R01056 (rpiA, SMB_G0742, rpiB), as in step 5 of module M00007.
6. D-Ribose 5-phosphate + D-Xylulose 5-phosphate <=> Sedoheptulose 7-phosphate + D-Glyceraldehyde 3-phosphate. Reaction R01641 (tkt), as in step 3 of module M00007.
7. Sedoheptulose 7-phosphate + D-Glyceraldehyde 3-phosphate <=> D-Erythrose 4-phosphate + D-Fructose 6-phosphate. Reaction R08575 (tal), as in step 2 of module M00007.
8. D-Erythrose 4-phosphate + D-Xylulose 5-phosphate <=> D-Fructose 6-phosphate + D-Glyceraldehyde 3-phosphate. Reaction R01067 (tkt), as in step 1 of module M00007.
9. D-Fructose 6-phosphate <=> alpha-D-Glucose 6-phosphate. Reaction R13199 (pgi), as in step 2 of module M00001.
10. alpha-D-Glucose 6-phosphate <=> beta-D-Glucose 6-phosphate (R02739, EC 5.3.1.9). Catalysed by glucose-6-phosphate isomerase: pgi.

## C5 isoprenoid biosynthesis, non-mevalonate pathway (module M00096, partly present)
1. D-Glyceraldehyde 3-phosphate + Pyruvate <=> 1-Deoxy-D-xylulose 5-phosphate. Pyruvate + D-Glyceraldehyde 3-phosphate <=> 1-Deoxy-D-xylulose 5-phosphate + CO2 (R05636, EC 2.2.1.7). Catalysed by 1-deoxy-D-xylulose-5-phosphate synthase: dxs (SMB_G2110), dxs (SMB_P104).
2. 1-Deoxy-D-xylulose 5-phosphate <=> 2-C-Methyl-D-erythritol 4-phosphate. 2-C-Methyl-D-erythritol 4-phosphate + NADP+ <=> 1-Deoxy-D-xylulose 5-phosphate + NADPH + H+ (R05688, EC 1.1.1.267). Catalysed by 1-deoxy-D-xylulose-5-phosphate reductoisomerase: dxr (SMB_G1820).
3. 2-C-Methyl-D-erythritol 4-phosphate <=> 4-(Cytidine 5'-diphospho)-2-C-methyl-D-erythritol. 2-C-Methyl-D-erythritol 4-phosphate + CTP <=> 4-(Cytidine 5'-diphospho)-2-C-methyl-D-erythritol + Diphosphate (R05633, EC 2.7.7.60). Catalysed by 2-C-methyl-D-erythritol 4-phosphate cytidylyltransferase: ispD (SMB_G3220).
4. 4-(Cytidine 5'-diphospho)-2-C-methyl-D-erythritol <=> 2-Phospho-4-(cytidine 5'-diphospho)-2-C-methyl-D-erythritol. 4-(Cytidine 5'-diphospho)-2-C-methyl-D-erythritol + ATP <=> 2-Phospho-4-(cytidine 5'-diphospho)-2-C-methyl-D-erythritol + ADP (R05634, EC 2.7.1.148). Catalysed by 4-diphosphocytidyl-2-C-methyl-D-erythritol kinase: ipk (SMB_G2938).
5. 2-Phospho-4-(cytidine 5'-diphospho)-2-C-methyl-D-erythritol <=> 2-C-Methyl-D-erythritol 2,4-cyclodiphosphate. 2-Phospho-4-(cytidine 5'-diphospho)-2-C-methyl-D-erythritol <=> 2-C-Methyl-D-erythritol 2,4-cyclodiphosphate + CMP (R05637, EC 4.6.1.12). Catalysed by 2-C-methyl-D-erythritol 2,4-cyclodiphosphate synthase: ispF (SMB_G0443).
6. 2-C-Methyl-D-erythritol 2,4-cyclodiphosphate <=> 1-Hydroxy-2-methyl-2-butenyl 4-diphosphate. 2-C-Methyl-D-erythritol 2,4-cyclodiphosphate + 2 Reduced ferredoxin <=> 1-Hydroxy-2-methyl-2-butenyl 4-diphosphate + H2O + 2 Oxidized ferredoxin (R08689, EC 1.17.7.1). Catalysed by (E)-4-hydroxy-3-methylbut-2-enyl-diphosphate synthase: ispG (SMB_G1822). Alternatively: 1-Hydroxy-2-methyl-2-butenyl 4-diphosphate + H2O + Oxidized flavodoxin <=> 2-C-Methyl-D-erythritol 2,4-cyclodiphosphate + Reduced flavodoxin (R10859, EC 1.17.7.3). Catalysed by (E)-4-hydroxy-3-methylbut-2-enyl-diphosphate synthase: ispG.
7. 1-Hydroxy-2-methyl-2-butenyl 4-diphosphate <=> Isopentenyl diphosphate. 1-Hydroxy-2-methyl-2-butenyl 4-diphosphate + 2 Reduced ferredoxin + 2 H+ <=> Isopentenyl diphosphate + 2 Oxidized ferredoxin + H2O (R05884, EC 1.17.7.4). Catalysed by 4-hydroxy-3-methylbut-2-en-1-yl diphosphate reductase: ispH (SMB_G1872).
8. Isopentenyl diphosphate <=> Dimethylallyl diphosphate. Reaction R01123. No gene is listed for this step.

## Reductive citrate cycle (Arnon-Buchanan cycle) (module M00173, partly present)
1. Acetyl-CoA <=> Pyruvate. 2 Reduced ferredoxin + Acetyl-CoA + CO2 + 2 H+ <=> 2 Oxidized ferredoxin + Pyruvate + CoA (R01196, EC 1.2.7.1, 1.2.7.11). Catalysed by 2-oxoglutarate/2-oxoacid ferredoxin oxidoreductase subunit alpha: korA (SMB_G2494); 2-oxoglutarate/2-oxoacid ferredoxin oxidoreductase subunit beta: SMB_G2493; pyruvate-ferredoxin/flavodoxin oxidoreductase: nifJ (SMB_G2262), nifJ (SMB_G2534). Alternatively: Pyruvate + CoA + Oxidized flavodoxin <=> Acetyl-CoA + CO2 + Reduced flavodoxin (R10866, EC 1.2.8.1). Catalysed by pyruvate-ferredoxin/flavodoxin oxidoreductase: nifJ.
2. Pyruvate <=> Phosphoenolpyruvate. ATP + Pyruvate + H2O <=> AMP + Phosphoenolpyruvate + Orthophosphate (R00199, EC 2.7.9.2). Catalysed by pyruvate, water dikinase: yvkC (SMB_G0813).
3. Phosphoenolpyruvate <=> Oxaloacetate. Reaction R00345. No gene is listed for this step.
* Alternative to steps 2-3: Pyruvate <=> Oxaloacetate. ATP + Pyruvate + HCO3- <=> ADP + Orthophosphate + Oxaloacetate (R00344, EC 6.4.1.1). Catalysed by pyruvate carboxylase: pyc (SMB_G2695).
4. Oxaloacetate <=> (S)-Malate. Reaction R00342. No gene is listed for this step.
5. (S)-Malate <=> Fumarate. (S)-Malate <=> Fumarate + H2O (R01082, EC 4.2.1.2). Catalysed by fumarate hydratase subunit alpha: SMB_G3127; fumarate hydratase subunit beta: fumB (SMB_G3126).
6. Fumarate <=> Succinate. Reaction R02164 or R00402. No gene is listed for this step.
7. Succinate <=> Succinyl-CoA. Reaction R00405. No gene is listed for this step.
8. Succinyl-CoA <=> 2-Oxoglutarate. 2 Reduced ferredoxin + Succinyl-CoA + CO2 + 2 H+ <=> 2 Oxidized ferredoxin + 2-Oxoglutarate + CoA (R01197, EC 1.2.7.11, 1.2.7.3). Catalysed by 2-oxoglutarate/2-oxoacid ferredoxin oxidoreductase subunit alpha: korA; 2-oxoglutarate/2-oxoacid ferredoxin oxidoreductase subunit beta: SMB_G2493.
9. 2-Oxoglutarate <=> Isocitrate. Reaction R00267. No gene is listed for this step.
10. Isocitrate <=> cis-Aconitate. Reaction R01900 (leuC1), as in step 2 of module M00010.
11. cis-Aconitate <=> Citrate. Reaction R01325 (leuC1), as in step 2 of module M00010.
12. Citrate <=> (3S)-Citryl-CoA. Reaction R01322. No gene is listed for this step.
13. (3S)-Citryl-CoA <=> Oxaloacetate + Acetyl-CoA. Reaction R00354. No gene is listed for this step.

## Thiamine biosynthesis, prokaryotes, AIR (+ DXP/tyrosine) => TMP/TPP (module M00127, partly present)
1. Sulfur-carrier protein <=> Adenylyl-[sulfur-carrier protein]. Sulfur-carrier protein + ATP <=> Adenylyl-[sulfur-carrier protein] + Diphosphate (R07459, EC 2.7.7.73). Catalysed by sulfur carrier protein ThiS adenylyltransferase: ygdL (SMB_G2959).
2. Adenylyl-[sulfur-carrier protein] <=> Thiocarboxy-[sulfur-carrier protein]. [Enzyme]-S-sulfanylcysteine + Adenylyl-[sulfur-carrier protein] + Reduced acceptor <=> AMP + Thiocarboxy-[sulfur-carrier protein] + [Enzyme]-cysteine + Acceptor (R07461, EC 2.8.1.4). Catalysed by tRNA uracil 4-sulfurtransferase: thiI (SMB_G3007).
3. New starting compound: L-Tyrosine <=> Iminoglycine. L-Tyrosine + S-Adenosyl-L-methionine + Reduced acceptor <=> Iminoglycine + 4-Cresol + 5'-Deoxyadenosine + L-Methionine + Acceptor (R10246, EC 4.1.99.19). Catalysed by 2-iminoacetate synthase: thiH (SMB_G1379), thiH (SMB_G2957).
4. 1-Deoxy-D-xylulose 5-phosphate + Iminoglycine + Thiocarboxy-[sulfur-carrier protein] <=> 2-[(2R,5Z)-2-Carboxy-4-methylthiazol-5(2H)-ylidene]ethyl phosphate. 1-Deoxy-D-xylulose 5-phosphate + Iminoglycine + Thiocarboxy-[sulfur-carrier protein] <=> 2-[(2R,5Z)-2-Carboxy-4-methylthiazol-5(2H)-ylidene]ethyl phosphate + Sulfur-carrier protein + 2 H2O (R10247, EC 2.8.1.10). Catalysed by thiazole synthase: thiG (SMB_G2958).
5. 2-[(2R,5Z)-2-Carboxy-4-methylthiazol-5(2H)-ylidene]ethyl phosphate <=> 2-(2-Carboxy-4-methylthiazol-5-yl)ethyl phosphate. Reaction R09977. No gene is listed for this step.
6. New starting compound: Aminoimidazole ribotide <=> 4-Amino-2-methyl-5-(phosphooxymethyl)pyrimidine. Aminoimidazole ribotide + S-Adenosyl-L-methionine <=> 4-Amino-2-methyl-5-(phosphooxymethyl)pyrimidine + 5'-Deoxyadenosine + L-Methionine + Formate + CO (R03472, EC 4.1.99.17). Catalysed by phosphomethylpyrimidine synthase: thiC (SMB_G3050).
7. 4-Amino-2-methyl-5-(phosphooxymethyl)pyrimidine <=> 4-Amino-5-hydroxymethyl-2-methylpyrimidine diphosphate. Reaction R04509 (thiDE), as in step 3 of module M00899.
8. 4-Amino-5-hydroxymethyl-2-methylpyrimidine diphosphate + 2-(2-Carboxy-4-methylthiazol-5-yl)ethyl phosphate <=> Thiamin monophosphate. 4-Amino-5-hydroxymethyl-2-methylpyrimidine diphosphate + 2-(2-Carboxy-4-methylthiazol-5-yl)ethyl phosphate <=> Thiamin monophosphate + Diphosphate + CO2 (R10712, EC 2.5.1.3). Catalysed by thiamine-phosphate pyrophosphorylase: SMB_G0505, thiE.
9. Thiamin monophosphate <=> Thiamin diphosphate. Reaction R00617. No gene is listed for this step.

## Siroheme biosynthesis, glutamyl-tRNA => siroheme (module M00846, partly present)
1. L-Glutamyl-tRNA(Glu) <=> (S)-4-Amino-5-oxopentanoate. L-Glutamyl-tRNA(Glu) + NADPH + H+ <=> (S)-4-Amino-5-oxopentanoate + tRNA(Glu) + NADP+ (R04109, EC 1.2.1.70). Catalysed by glutamyl-tRNA reductase: hemA (SMB_G0096).
2. (S)-4-Amino-5-oxopentanoate <=> 5-Aminolevulinate. 5-Aminolevulinate <=> (S)-4-Amino-5-oxopentanoate (R02272, EC 5.4.3.8). Catalysed by glutamate-1-semialdehyde 2,1-aminomutase: hemL (SMB_G0100).
3. 5-Aminolevulinate <=> Porphobilinogen. 2 5-Aminolevulinate <=> Porphobilinogen + 2 H2O (R00036, EC 4.2.1.24). Catalysed by porphobilinogen synthase: hemB (SMB_G0101).
4. Porphobilinogen <=> Hydroxymethylbilane. 4 Porphobilinogen + H2O <=> Hydroxymethylbilane + 4 Ammonia (R00084, EC 2.5.1.61). Catalysed by hydroxymethylbilane synthase: hemC (SMB_G0098).
5. Hydroxymethylbilane <=> Uroporphyrinogen III. Hydroxymethylbilane <=> Uroporphyrinogen III + H2O (R03165, EC 4.2.1.75). Catalysed by uroporphyrinogen III methyltransferase / synthase: hemD.
6. Uroporphyrinogen III <=> Precorrin 2. Reaction R03194 (hemD), as in step 1 of module M00924.
7. Precorrin 2 <=> Sirohydrochlorin. Reaction R03947 (cysG), as in step 2 of module M00924.
8. Sirohydrochlorin <=> Siroheme. Reaction R02864. No gene is listed for this step.

## Cobalamin biosynthesis, aerobic, uroporphyrinogen III => precorrin 2 => cobyrinate a,c-diamide (module M00925, partly present)
1. Uroporphyrinogen III <=> Precorrin 2. Reaction R03194 (hemD), as in step 1 of module M00924.
2. Precorrin 2 <=> Precorrin 3A. S-Adenosyl-L-methionine + Precorrin 2 <=> S-Adenosyl-L-homocysteine + Precorrin 3A + H+ (R03948, EC 2.1.1.130). Catalysed by precorrin-2/cobalt-factor-2 C20-methyltransferase: cbiL.
3. Precorrin 3A <=> Precorrin 3B. Reaction R05217. No gene is listed for this step.
4. Precorrin 3B <=> Precorrin 4. S-Adenosyl-L-methionine + Precorrin 3B <=> S-Adenosyl-L-homocysteine + Precorrin 4 (R05180, EC 2.1.1.131). Catalysed by precorrin-3B C17-methyltransferase / cobalt-factor III methyltransferase: cbiH.
5. Precorrin 4 <=> Precorrin 5. S-Adenosyl-L-methionine + Precorrin 4 <=> S-Adenosyl-L-homocysteine + Precorrin 5 (R05181, EC 2.1.1.133). Catalysed by precorrin-4/cobalt-precorrin-4 C11-methyltransferase: cbiF.
6. Precorrin 5 <=> Precorrin 6X. Reaction R05219. No gene is listed for this step.
7. Precorrin 6X <=> Precorrin 6Y. Precorrin 6Y + NADP+ <=> Precorrin 6X + NADPH + H+ (R05150, EC 1.3.1.54). Catalysed by precorrin-6A/cobalt-precorrin-6A reductase: cbiJ.
8. Precorrin 6Y <=> Precorrin 8X. Reaction R05149. No gene is listed for this step.
9. Precorrin 8X <=> Hydrogenobyrinate (R05177, EC 5.4.99.61). Catalysed by precorrin-8X/cobalt-precorrin-8 methylmutase: cbiC.
10. Hydrogenobyrinate <=> Hydrogenobyrinate a,c diamide. Hydrogenobyrinate + 2 L-Glutamine + 2 ATP + 2 H2O <=> Hydrogenobyrinate a,c diamide + 2 Orthophosphate + 2 L-Glutamate + 2 ADP (R05224, EC 6.3.5.9). Catalysed by cobyrinic acid a,c-diamide synthase: SMB_G1398.
11. Hydrogenobyrinate a,c diamide <=> Cob(II)yrinate a,c diamide. Reaction R05227. No gene is listed for this step.

## PreQ1 biosynthesis, GTP => 7-Aminomethyl-7-deazaguanine (module M00988, partly present)
1. GTP <=> Formamidopyrimidine nucleoside triphosphate. Reaction R00428 (folE), as in step 1 of module M00126.
2. Formamidopyrimidine nucleoside triphosphate <=> 2,5-Diaminopyrimidine nucleoside triphosphate. Reaction R05046 (folE), as in step 2 of module M00126.
3. 2,5-Diaminopyrimidine nucleoside triphosphate <=> 2,5-Diamino-6-(5'-triphosphoryl-3',4'-trihydroxy-2'-oxopentyl)-amino-4-oxopyrimidine. Reaction R05048 (folE), as in step 3 of module M00126.
4. 2,5-Diamino-6-(5'-triphosphoryl-3',4'-trihydroxy-2'-oxopentyl)-amino-4-oxopyrimidine <=> 7,8-Dihydroneopterin 3'-triphosphate. Reaction R04639 (folE), as in step 4 of module M00126.
5. 7,8-Dihydroneopterin 3'-triphosphate <=> 6-Carboxy-5,6,7,8-tetrahydropterin. 7,8-Dihydroneopterin 3'-triphosphate + H2O <=> 6-Carboxy-5,6,7,8-tetrahydropterin + Acetaldehyde + Triphosphate (R09959, EC 4.1.2.50). Catalysed by 6-pyruvoyltetrahydropterin/6-carboxytetrahydropterin synthase: SMB_G2620, queD (SMB_G3665).
6. 6-Carboxy-5,6,7,8-tetrahydropterin <=> 7-Carboxy-7-carbaguanine. 6-Carboxy-5,6,7,8-tetrahydropterin <=> 7-Carboxy-7-carbaguanine + Ammonia (R10002, EC 4.3.99.3). Catalysed by 7-carboxy-7-deazaguanine synthase: queE (SMB_G3666).
7. 7-Carboxy-7-carbaguanine <=> 7-Cyano-7-carbaguanine. 2 ATP + Ammonia + 7-Carboxy-7-carbaguanine <=> 2 AMP + 2 Diphosphate + 7-Cyano-7-carbaguanine (R09978, EC 6.3.4.20). Catalysed by 7-cyano-7-deazaguanine synthase: queC (SMB_G3668).
8. 7-Cyano-7-carbaguanine <=> 7-Aminomethyl-7-carbaguanine. Reaction R07605. No gene is listed for this step.

## Shikimate pathway, phosphoenolpyruvate + erythrose-4P => chorismate (module M00022, partly present)
1. Phosphoenolpyruvate + D-Erythrose 4-phosphate <=> 2-Dehydro-3-deoxy-D-arabino-heptonate 7-phosphate. Phosphoenolpyruvate + D-Erythrose 4-phosphate + H2O <=> 2-Dehydro-3-deoxy-D-arabino-heptonate 7-phosphate + Orthophosphate (R01826, EC 2.5.1.54). Catalysed by 3-deoxy-7-phosphoheptulonate synthase: SMB_G0909.
2. 2-Dehydro-3-deoxy-D-arabino-heptonate 7-phosphate <=> 3-Dehydroquinate. 2-Dehydro-3-deoxy-D-arabino-heptonate 7-phosphate <=> 3-Dehydroquinate + Orthophosphate (R03083, EC 4.2.3.4). Catalysed by 3-dehydroquinate synthase: aroB (SMB_G0911).
3. 3-Dehydroquinate <=> 3-Dehydroshikimate. 3-Dehydroquinate <=> 3-Dehydroshikimate + H2O (R03084, EC 4.2.1.10). Catalysed by 3-dehydroquinate dehydratase II: aroQ (SMB_G0916).
4. 3-Dehydroshikimate <=> Shikimate. Reaction R02413. No gene is listed for this step.
5. Shikimate <=> Shikimate 3-phosphate. ATP + Shikimate <=> ADP + Shikimate 3-phosphate (R02412, EC 2.7.1.71). Catalysed by shikimate kinase: aroK (SMB_G0915).
6. Shikimate 3-phosphate <=> 5-O-(1-Carboxyvinyl)-3-phosphoshikimate. Phosphoenolpyruvate + Shikimate 3-phosphate <=> Orthophosphate + 5-O-(1-Carboxyvinyl)-3-phosphoshikimate (R03460, EC 2.5.1.19). Catalysed by 3-phosphoshikimate 1-carboxyvinyltransferase: aroA (SMB_G0912).
7. 5-O-(1-Carboxyvinyl)-3-phosphoshikimate <=> Chorismate. 5-O-(1-Carboxyvinyl)-3-phosphoshikimate <=> Chorismate + Orthophosphate (R01714, EC 4.2.3.5). Catalysed by chorismate synthase: aroC (SMB_G0913).

## Pimeloyl-ACP biosynthesis, BioC-BioH pathway, malonyl-ACP => pimeloyl-ACP (module M00572, partly present)
1. Malonyl-[acyl-carrier protein] <=> Malonyl-[acp] methyl ester. Reaction R09543. No gene is listed for this step.
2. Malonyl-[acp] methyl ester <=> 3-Ketoglutaryl-[acp] methyl ester. Malonyl-[acp] methyl ester + Malonyl-[acyl-carrier protein] <=> 3-Ketoglutaryl-[acp] methyl ester + CO2 + Acyl-carrier protein (R10115, EC 2.3.1.179). Catalysed by 3-oxoacyl-[acyl-carrier-protein] synthase II: fabF, SMB_G3614, abf.
3. 3-Ketoglutaryl-[acp] methyl ester <=> 3-Hydroxyglutaryl-[acp] methyl ester. 3-Ketoglutaryl-[acp] methyl ester + NADPH + H+ <=> 3-Hydroxyglutaryl-[acp] methyl ester + NADP+ (R10116, EC 1.1.1.100). Catalysed by 3-oxoacyl-[acyl-carrier protein] reductase: fabG, SMB_G3500.
4. 3-Hydroxyglutaryl-[acp] methyl ester <=> Enoylglutaryl-[acp] methyl ester. 3-Hydroxyglutaryl-[acp] methyl ester <=> Enoylglutaryl-[acp] methyl ester + H2O (R10117, EC 4.2.1.59). Catalysed by 3-hydroxyacyl-[acyl-carrier-protein] dehydratase: fabZ.
5. Enoylglutaryl-[acp] methyl ester <=> Glutaryl-[acp] methyl ester. Reaction R10118. No gene is listed for this step.
6. Glutaryl-[acp] methyl ester <=> 3-Ketopimeloyl-[acp] methyl ester. Glutaryl-[acp] methyl ester + Malonyl-[acyl-carrier protein] <=> 3-Ketopimeloyl-[acp] methyl ester + CO2 + Acyl-carrier protein (R10119, EC 2.3.1.179). Catalysed by 3-oxoacyl-[acyl-carrier-protein] synthase II: fabF, SMB_G3614, abf.
7. 3-Ketopimeloyl-[acp] methyl ester <=> 3-Hydroxypimeloyl-[acp] methyl ester. 3-Ketopimeloyl-[acp] methyl ester + NADPH + H+ <=> 3-Hydroxypimeloyl-[acp] methyl ester + NADP+ (R10120, EC 1.1.1.100). Catalysed by 3-oxoacyl-[acyl-carrier protein] reductase: fabG, SMB_G3500.
8. 3-Hydroxypimeloyl-[acp] methyl ester <=> Enoylpimeloyl-[acp] methyl ester. 3-Hydroxypimeloyl-[acp] methyl ester <=> Enoylpimeloyl-[acp] methyl ester + H2O (R10121, EC 4.2.1.59). Catalysed by 3-hydroxyacyl-[acyl-carrier-protein] dehydratase: fabZ.
9. Enoylpimeloyl-[acp] methyl ester <=> Pimeloyl-[acyl-carrier protein] methyl ester. Reaction R10122. No gene is listed for this step.
10. Pimeloyl-[acyl-carrier protein] methyl ester <=> Pimeloyl-[acyl-carrier protein]. Reaction R09725. No gene is listed for this step.

## Pyrimidine deoxyribonucleotide biosynthesis, UDP => dTTP (module M00938, partly present)
1. UDP <=> dUDP. Reaction R02018 (nrdJ, nrdA, nrdB), as in step 7 of module M00053.
2. dUDP <=> dUTP. Reaction R02331 (SMB_G1014), as in step 8 of module M00053.
3. dUTP <=> dUMP. dUTP + H2O <=> dUMP + Diphosphate (R02100, EC 3.6.1.23). Catalysed by dUTP diphosphatase: dut (SMB_G1230), dut (SMB_G1450).
4. dUMP <=> dTMP. dUMP + 5,10-Methylenetetrahydrofolate <=> Dihydrofolate + dTMP (R02101, EC 2.1.1.45). Catalysed by thymidylate synthase: thyA (SMB_G3039).
5. dTMP <=> dTDP. Reaction R02094. No gene is listed for this step.
6. dTDP <=> dTTP. ATP + dTDP <=> ADP + dTTP (R02093, EC 2.7.4.6). Catalysed by nucleoside-diphosphate kinase: SMB_G1014.

## Glucuronate degradation, glucuronate => pyruvate + glyceraldehyde-3P (module M00061, partly present)
1. D-Glucuronate <=> D-Fructuronate (R01482, EC 5.3.1.12). Catalysed by glucuronate isomerase: uxaC.
2. D-Fructuronate <=> D-Mannonate. Reaction R02454. No gene is listed for this step.
3. D-Mannonate <=> 2-Dehydro-3-deoxy-D-gluconate. D-Mannonate <=> 2-Dehydro-3-deoxy-D-gluconate + H2O (R05606, EC 4.2.1.8). Catalysed by mannonate dehydratase: uxuA (SMB_G1355).
4. 2-Dehydro-3-deoxy-D-gluconate <=> 2-Dehydro-3-deoxy-6-phospho-D-gluconate. Reaction R01541 (kdgK, SMB_G2719), as in step 4 of module M00631.
5. 2-Dehydro-3-deoxy-6-phospho-D-gluconate <=> Pyruvate + D-Glyceraldehyde 3-phosphate. Reaction R05605 (kdgA, SMB_G3009), as in step 5 of module M00631.

## Cysteine biosynthesis, methionine => cysteine (module M00609, partly present)
1. L-Methionine <=> S-Adenosyl-L-methionine. Orthophosphate + Diphosphate + S-Adenosyl-L-methionine <=> ATP + L-Methionine + H2O (R00177, EC 2.5.1.6). Catalysed by S-adenosylmethionine synthetase: metK (SMB_G2892).
2. S-Adenosyl-L-methionine <=> S-Adenosyl-L-homocysteine (R10404, EC 2.1.1.-). Catalysed by putative AdoMet-dependent methyltransferase: SMB_G2608.
3. S-Adenosyl-L-homocysteine <=> S-Ribosyl-L-homocysteine. S-Adenosyl-L-homocysteine + H2O <=> S-Ribosyl-L-homocysteine + Adenine (R00194, EC 3.2.2.9). Catalysed by adenosylhomocysteine nucleosidase: pfs (SMB_G2150).
4. S-Ribosyl-L-homocysteine <=> L-Homocysteine. S-Ribosyl-L-homocysteine <=> (S)-4,5-Dihydroxypentane-2,3-dione + L-Homocysteine (R01291, EC 4.4.1.21). Catalysed by S-ribosylhomocysteine lyase: luxS (SMB_G2978).
5. L-Homocysteine <=> L-Cystathionine. Reaction R10305. No gene is listed for this step.
6. L-Cystathionine <=> L-Cysteine. Reaction R01001. No gene is listed for this step.

## Molybdenum cofactor biosynthesis, GTP => molybdenum cofactor (module M00880, partly present)
1. GTP <=> (8S)-3',8-Cyclo-7,8-dihydroguanosine 5'-triphosphate. GTP + S-Adenosyl-L-methionine + Reduced acceptor <=> (8S)-3',8-Cyclo-7,8-dihydroguanosine 5'-triphosphate + 5'-Deoxyadenosine + L-Methionine + Acceptor (R09394, EC 4.1.99.22). Catalysed by GTP 3',8-cyclase: moaA (SMB_G2025).
2. (8S)-3',8-Cyclo-7,8-dihydroguanosine 5'-triphosphate <=> Precursor Z. (8S)-3',8-Cyclo-7,8-dihydroguanosine 5'-triphosphate + H2O <=> Precursor Z + Diphosphate (R11372, EC 4.6.1.17). Catalysed by cyclic pyranopterin monophosphate synthase: moaC (SMB_G2024).
3. Precursor Z <=> Molybdopterin. Reaction R09395. No gene is listed for this step.
4. Molybdopterin <=> Adenylated molybdopterin. ATP + Molybdopterin <=> Diphosphate + Adenylated molybdopterin (R09726, EC 2.7.7.75). Catalysed by molybdopterin adenylyltransferase: SMB_G0289, moaB (SMB_G2054).
5. Adenylated molybdopterin <=> Molybdoenzyme molybdenum cofactor. Adenylated molybdopterin + Molybdate <=> Molybdoenzyme molybdenum cofactor + AMP + H2O (R09735, EC 2.10.1.1). Catalysed by molybdopterin molybdotransferase: SMB_G2052, moeA (SMB_G2053).

## Adenine ribonucleotide degradation, AMP => Urate (module M00958, partly present)
1. AMP <=> IMP. Reaction R00181. No gene is listed for this step.
2. IMP <=> Inosine. IMP + H2O <=> Inosine + Orthophosphate (R01126, EC 3.1.3.5). Catalysed by 2',3'-cyclic-nucleotide 2'-phosphodiesterase / 3'-nucleotidase / 5'-nucleotidase: SMB_G0361.
3. From the substrate of step 1: AMP <=> Adenosine. AMP + H2O <=> Adenosine + Orthophosphate (R00183, EC 3.1.3.5). Catalysed by 2',3'-cyclic-nucleotide 2'-phosphodiesterase / 3'-nucleotidase / 5'-nucleotidase: SMB_G0361.
4. Adenosine <=> Inosine. Adenosine + H2O <=> Inosine + Ammonia (R01560, EC 3.5.4.4). Catalysed by adenosine deaminase: add (SMB_G3041); purine-nucleoside/S-methyl-5'-thioadenosine phosphorylase / adenosine deaminase: yfiH (SMB_G1724).
5. Inosine <=> Hypoxanthine. Inosine + Orthophosphate <=> Hypoxanthine + alpha-D-Ribose 1-phosphate (R01863, EC 2.4.2.1). Catalysed by purine-nucleoside phosphorylase: punA (SMB_G2097); purine-nucleoside/S-methyl-5'-thioadenosine phosphorylase / adenosine deaminase: yfiH.
6. Hypoxanthine <=> Xanthine. Reaction R01768 or R01769. No gene is listed for this step.
7. Xanthine <=> Urate. Reaction R02103 or R02107. No gene is listed for this step.

## Phenylalanine biosynthesis, chorismate => phenylpyruvate => phenylalanine (module M00024, partly present)
1. Chorismate <=> Prephenate (R01715, EC 5.4.99.5). Catalysed by chorismate mutase: pheB (SMB_G1255).
2. Prephenate <=> Phenylpyruvate. Prephenate <=> Phenylpyruvate + H2O + CO2 (R01373, EC 4.2.1.51). Catalysed by prephenate dehydratase: pheA (SMB_G0222).
3. Phenylpyruvate <=> L-Phenylalanine. L-Phenylalanine + 2-Oxoglutarate <=> Phenylpyruvate + L-Glutamate (R00694, EC 2.6.1.1, 2.6.1.9). Catalysed by aspartate aminotransferase: yfbQ (SMB_G1018), aspB (SMB_G1844); histidinol-phosphate aminotransferase: hisC; aspartate aminotransferase: yhdR (SMB_G2868).

## Tyrosine biosynthesis, chorismate => HPP => tyrosine (module M00025, partly present)
1. Chorismate <=> Prephenate. Reaction R01715 (pheB), as in step 1 of module M00024.
2. Prephenate <=> 3-(4-Hydroxyphenyl)pyruvate. Prephenate + NAD+ <=> 3-(4-Hydroxyphenyl)pyruvate + CO2 + NADH + H+ (R01728, EC 1.3.1.12). Catalysed by prephenate dehydrogenase: tyrA (SMB_G0910).
3. 3-(4-Hydroxyphenyl)pyruvate <=> L-Tyrosine. L-Tyrosine + 2-Oxoglutarate <=> 3-(4-Hydroxyphenyl)pyruvate + L-Glutamate (R00734, EC 2.6.1.1, 2.6.1.9). Catalysed by aspartate aminotransferase: yfbQ, aspB; histidinol-phosphate aminotransferase: hisC; aspartate aminotransferase: yhdR.
